Ectocarpus_Saccharina_orthofinder (natJimenez/eukaryo_methods): phospholipid remodeling (phosphatidylethanolamine, yeast)
Organism: an organism or community that the file does not name
4 reactions and 24 genes.

reaction | equation | compartment | EC | gene rule | PMID
RXN-14160: glycerophosphorylethanolamine phosphodiesterase | sn-glycero-3-phosphoethanolamine + H2O → ethanolamine + sn-glycerol 3-phosphate + H+ | cytosol | - | CBN78590.1 | -
RXN-15035: lysophospholipase | 1-18:1-2-lysophosphatidylethanolamine + H2O → sn-glycero-3-phosphoethanolamine + oleate + H+ | cytosol | - | (CBN76643.1) or (CBN78585.1) or (CBJ31154.1) or (CBJ30950.1) or (CBJ30202.1) or (CBJ32102.1) or (CBJ27550.1) or (CBJ27099.1) or (CBN77084.1) | -
RXN-15036: acyl-CoA:lyso-phosphatidylethanolamine acyltransferase | oleoyl-CoA + 1-18:1-2-lysophosphatidylethanolamine ⇌ 1-18:1-2-18:1-phosphatidylethanolamine + CoA | cytosol | - | (CBJ48755.1) or (CBJ26621.1) or (CBJ31349.1) | -
RXN-15067: phospholipase A2 | H2O + 1-18:1-2-18:1-phosphatidylethanolamine → H+ + oleate + 1-18:1-2-lysophosphatidylethanolamine | cytosol | - | (CBJ25464.1) or (CBJ31159.1 and CBJ26519.1 and CBJ28439.1 and CBJ29373.1 and CBJ28428.1 and CBN79932.1) or (CBN79130.1) or (CBN76643.1) or (CBN79068.1) or (CBN77084.1) or (CBJ26656.1) or (CBN75175.1) | -